2862_or_mb1_mdr_rdr_dp_mb2_lib_bz_fix (JorgeAEP/JorgeEspejel_MasterThesis): Vitamin B6 metabolism
Organism: an organism or community that the file does not name
3 reactions and 2 genes.
The model file names no subsystems; reactions are grouped by the subsystem or pathway that their identifiers have in BiGG, VMH, KEGG or MetaCyc, so a group may be only a fragment of its pathway.

reaction | equation | compartment | EC | gene rule | PMID
Pyridoxamine-pyruvic transaminase | Pyridoxamine + Pyruvate <=> L-Alanine + Pyridoxal | cytosol | - | - | -
Pyridoxine:NADP+ 4-oxidoreductase | H+ + Nicotinamide adenine dinucleotide phosphate - reduced + Pyridoxal => Nicotinamide adenine dinucleotide phosphate + Pyridoxine | cytosol | 1.1.1.65 | KJDHPH_01165 | -
Pyridoxine oxidase | O2 + Pyridoxine => Hydrogen peroxide + Pyridoxal | cytosol | 1.1.3.12, 1.4.3.5 | KJDHPH_03810 | -